One subsystem of Streptococcus_criceti_MAG_02__testmultiplegenomes_RAST_fbamodel_SEED_model (TheMEMOLab/SalmonMicrobialGenomeAtlas_SMGA), a genome-scale metabolic model of Streptococcus criceti: 5 reactions and 6 genes.
The model file names no subsystems; reactions are grouped by the subsystem or pathway that their identifiers have in BiGG, VMH, KEGG or MetaCyc, so a group may be only a fragment of its pathway.

reaction | equation | compartment | EC | gene rule | PMID
dTTP:alpha-D-glucose-1-phosphate thymidylyltransferase | Glucose-1-phosphate + TTP => PPi + dTDPglucose | cytosol_0 | 2.7.7.24 | Streptococcus_criceti_MAG_02__testmultiplegenomes.RAST.CDS.291 | -
dTDPglucose 4,6-hydro-lyase | dTDPglucose => H2O + dTDP-4-oxo-6-deoxy-D-glucose | cytosol_0 | 4.2.1.46 | Streptococcus_criceti_MAG_02__testmultiplegenomes.RAST.CDS.293 or Streptococcus_criceti_MAG_02__testmultiplegenomes.RAST.CDS.2014 | -
dTDP-4-dehydro-6-deoxy-D-glucose 3,5-epimerase | dTDP-4-oxo-6-deoxy-D-glucose <=> dTDP-4-oxo-L-rhamnose | cytosol_0 | 5.1.3.13 | Streptococcus_criceti_MAG_02__testmultiplegenomes.RAST.CDS.292 | -
dTDP-6-deoxy-L-mannose:NADP+ 4-oxidoreductase | NADP + dTDP-rhamnose <=> NADPH + H+ + dTDP-4-oxo-L-rhamnose | cytosol_0 | 1.1.1.133 | Streptococcus_criceti_MAG_02__testmultiplegenomes.RAST.CDS.88 | -
1D myo Inositol 3 phosphate phosphohydrolase | H2O + Inositol 3-phosphate => Phosphate + L-Inositol | cytosol_0 | 3.1.3.25 | Streptococcus_criceti_MAG_02__testmultiplegenomes.RAST.CDS.194 | -

Genes: Streptococcus_criceti_MAG_02__testmultiplegenomes.RAST.CDS.292, Streptococcus_criceti_MAG_02__testmultiplegenomes.RAST.CDS.293, Streptococcus_criceti_MAG_02__testmultiplegenomes.RAST.CDS.2014, Streptococcus_criceti_MAG_02__testmultiplegenomes.RAST.CDS.291, Streptococcus_criceti_MAG_02__testmultiplegenomes.RAST.CDS.194, Streptococcus_criceti_MAG_02__testmultiplegenomes.RAST.CDS.88

Subsystem: Streptomycin biosynthesis